Metabolic pathways - Malaciobacter pacificus (part 1 of 5)
KEGG pathway apai01100
Organism: Malaciobacter pacificus (Prokaryotes > Bacteria > Campylobacterota > Malaciobacter)
Projected from a reference pathway through KEGG orthologs, so not all of it need apply to this organism.
Class: Pathway map

Fatty acid biosynthesis, elongation (module M00083, complete in this genome)
1) Acetyl-[acyl-carrier protein] + Malonyl-[acyl-carrier protein] <=> Acetoacetyl-[acp]. Acetyl-[acyl-carrier protein] + Malonyl-[acyl-carrier protein] <=> Acetoacetyl-[acp] + CO2 + Acyl-carrier protein (R04355, EC 2.3.1.179). Catalysed by 3-oxoacyl-[acyl-carrier-protein] synthase II: fabF (APAC_0318).
2) Acetoacetyl-[acp] <=> (3R)-3-Hydroxybutanoyl-[acyl-carrier protein]. (3R)-3-Hydroxybutanoyl-[acyl-carrier protein] + NADP+ <=> Acetoacetyl-[acp] + NADPH + H+ (R04533, EC 1.1.1.100). Catalysed by 3-oxoacyl-[acyl-carrier protein] reductase: fabG (APAC_0320), APAC_1322.
3) (3R)-3-Hydroxybutanoyl-[acyl-carrier protein] <=> But-2-enoyl-[acyl-carrier protein]. (3R)-3-Hydroxybutanoyl-[acyl-carrier protein] <=> But-2-enoyl-[acyl-carrier protein] + H2O (R04428, EC 4.2.1.59). Catalysed by 3-hydroxyacyl-[acyl-carrier-protein] dehydratase: fabZ (APAC_2492).
4) But-2-enoyl-[acyl-carrier protein] <=> Butyryl-[acp]. Butyryl-[acp] + NAD+ <=> But-2-enoyl-[acyl-carrier protein] + NADH + H+ (R04429, EC 1.3.1.9). Catalysed by enoyl-[acyl-carrier protein] reductase I: fabI (APAC_0252). Alternatively: Butyryl-[acp] + NADP+ <=> But-2-enoyl-[acyl-carrier protein] + NADPH + H+ (R04430, EC 1.3.1.10). Catalysed by enoyl-[acyl-carrier protein] reductase I: fabI.
5) Butyryl-[acp] + Malonyl-[acyl-carrier protein] <=> 3-Oxohexanoyl-[acp]. Butyryl-[acp] + Malonyl-[acyl-carrier protein] <=> 3-Oxohexanoyl-[acp] + CO2 + Acyl-carrier protein (R04952, EC 2.3.1.179). Catalysed by 3-oxoacyl-[acyl-carrier-protein] synthase II: fabF.
6) 3-Oxohexanoyl-[acp] <=> (3R)-3-Hydroxyhexanoyl-[acyl-carrier protein]. (3R)-3-Hydroxyhexanoyl-[acyl-carrier protein] + NADP+ <=> 3-Oxohexanoyl-[acp] + NADPH + H+ (R04953, EC 1.1.1.100). Catalysed by 3-oxoacyl-[acyl-carrier protein] reductase: fabG, APAC_1322.
7) (3R)-3-Hydroxyhexanoyl-[acyl-carrier protein] <=> trans-Hex-2-enoyl-[acp]. (3R)-3-Hydroxyhexanoyl-[acyl-carrier protein] <=> trans-Hex-2-enoyl-[acp] + H2O (R04954, EC 4.2.1.59). Catalysed by 3-hydroxyacyl-[acyl-carrier-protein] dehydratase: fabZ.
8) trans-Hex-2-enoyl-[acp] <=> Hexanoyl-[acp]. Hexanoyl-[acp] + NAD+ <=> trans-Hex-2-enoyl-[acp] + NADH + H+ (R04955, EC 1.3.1.9). Catalysed by enoyl-[acyl-carrier protein] reductase I: fabI. Alternatively: Hexanoyl-[acp] + NADP+ <=> trans-Hex-2-enoyl-[acp] + NADPH + H+ (R04956, EC 1.3.1.10). Catalysed by enoyl-[acyl-carrier protein] reductase I: fabI.
9) Hexanoyl-[acp] + Malonyl-[acyl-carrier protein] <=> 3-Oxooctanoyl-[acp]. Hexanoyl-[acp] + Malonyl-[acyl-carrier protein] <=> 3-Oxooctanoyl-[acp] + CO2 + Acyl-carrier protein (R04957, EC 2.3.1.179). Catalysed by 3-oxoacyl-[acyl-carrier-protein] synthase II: fabF.
10) 3-Oxooctanoyl-[acp] <=> (3R)-3-Hydroxyoctanoyl-[acyl-carrier protein]. (3R)-3-Hydroxyoctanoyl-[acyl-carrier protein] + NADP+ <=> 3-Oxooctanoyl-[acp] + NADPH + H+ (R04536, EC 1.1.1.100). Catalysed by 3-oxoacyl-[acyl-carrier protein] reductase: fabG, APAC_1322.
11) (3R)-3-Hydroxyoctanoyl-[acyl-carrier protein] <=> trans-Oct-2-enoyl-[acp]. (3R)-3-Hydroxyoctanoyl-[acyl-carrier protein] <=> trans-Oct-2-enoyl-[acp] + H2O (R04537, EC 4.2.1.59). Catalysed by 3-hydroxyacyl-[acyl-carrier-protein] dehydratase: fabZ.
12) trans-Oct-2-enoyl-[acp] <=> Octanoyl-[acp]. Octanoyl-[acp] + NAD+ <=> trans-Oct-2-enoyl-[acp] + NADH + H+ (R04958, EC 1.3.1.9). Catalysed by enoyl-[acyl-carrier protein] reductase I: fabI. Alternatively: Octanoyl-[acp] + NADP+ <=> trans-Oct-2-enoyl-[acp] + NADPH + H+ (R04959, EC 1.3.1.10). Catalysed by enoyl-[acyl-carrier protein] reductase I: fabI.
13) Octanoyl-[acp] + Malonyl-[acyl-carrier protein] <=> 3-Oxodecanoyl-[acp]. Octanoyl-[acp] + Malonyl-[acyl-carrier protein] <=> 3-Oxodecanoyl-[acp] + CO2 + Acyl-carrier protein (R04960, EC 2.3.1.179). Catalysed by 3-oxoacyl-[acyl-carrier-protein] synthase II: fabF.
14) 3-Oxodecanoyl-[acp] <=> (3R)-3-Hydroxydecanoyl-[acyl-carrier protein]. (3R)-3-Hydroxydecanoyl-[acyl-carrier protein] + NADP+ <=> 3-Oxodecanoyl-[acp] + NADPH (R04534, EC 1.1.1.100). Catalysed by 3-oxoacyl-[acyl-carrier protein] reductase: fabG, APAC_1322.
15) (3R)-3-Hydroxydecanoyl-[acyl-carrier protein] <=> trans-Dec-2-enoyl-[acp]. (3R)-3-Hydroxydecanoyl-[acyl-carrier protein] <=> trans-Dec-2-enoyl-[acp] + H2O (R04535, EC 4.2.1.59). Catalysed by 3-hydroxyacyl-[acyl-carrier-protein] dehydratase: fabZ.
16) trans-Dec-2-enoyl-[acp] <=> Decanoyl-[acp]. Decanoyl-[acp] + NAD+ <=> trans-Dec-2-enoyl-[acp] + NADH + H+ (R04961, EC 1.3.1.9). Catalysed by enoyl-[acyl-carrier protein] reductase I: fabI. Alternatively: Decanoyl-[acp] + NADP+ <=> trans-Dec-2-enoyl-[acp] + NADPH + H+ (R04962, EC 1.3.1.10). Catalysed by enoyl-[acyl-carrier protein] reductase I: fabI.
17) Decanoyl-[acp] + Malonyl-[acyl-carrier protein] <=> 3-Oxododecanoyl-[acp]. Decanoyl-[acp] + Malonyl-[acyl-carrier protein] <=> 3-Oxododecanoyl-[acp] + CO2 + Acyl-carrier protein (R04963, EC 2.3.1.179). Catalysed by 3-oxoacyl-[acyl-carrier-protein] synthase II: fabF.
18) 3-Oxododecanoyl-[acp] <=> (3R)-3-Hydroxydodecanoyl-[acyl-carrier protein]. (3R)-3-Hydroxydodecanoyl-[acyl-carrier protein] + NADP+ <=> 3-Oxododecanoyl-[acp] + NADPH + H+ (R04964, EC 1.1.1.100). Catalysed by 3-oxoacyl-[acyl-carrier protein] reductase: fabG, APAC_1322.
19) (3R)-3-Hydroxydodecanoyl-[acyl-carrier protein] <=> trans-Dodec-2-enoyl-[acp]. (3R)-3-Hydroxydodecanoyl-[acyl-carrier protein] <=> trans-Dodec-2-enoyl-[acp] + H2O (R04965, EC 4.2.1.59). Catalysed by 3-hydroxyacyl-[acyl-carrier-protein] dehydratase: fabZ.
20) trans-Dodec-2-enoyl-[acp] <=> Dodecanoyl-[acyl-carrier protein]. Dodecanoyl-[acyl-carrier protein] + NAD+ <=> trans-Dodec-2-enoyl-[acp] + NADH + H+ (R04724, EC 1.3.1.9). Catalysed by enoyl-[acyl-carrier protein] reductase I: fabI. Alternatively: Dodecanoyl-[acyl-carrier protein] + NADP+ <=> trans-Dodec-2-enoyl-[acp] + NADPH + H+ (R04725, EC 1.3.1.10). Catalysed by enoyl-[acyl-carrier protein] reductase I: fabI.
21) Dodecanoyl-[acyl-carrier protein] + Malonyl-[acyl-carrier protein] <=> 3-Oxotetradecanoyl-[acp]. Dodecanoyl-[acyl-carrier protein] + Malonyl-[acyl-carrier protein] <=> 3-Oxotetradecanoyl-[acp] + CO2 + Acyl-carrier protein (R04726, EC 2.3.1.179). Catalysed by 3-oxoacyl-[acyl-carrier-protein] synthase II: fabF.
22) 3-Oxotetradecanoyl-[acp] <=> (3R)-3-Hydroxytetradecanoyl-[acyl-carrier protein]. (3R)-3-Hydroxytetradecanoyl-[acyl-carrier protein] + NADP+ <=> 3-Oxotetradecanoyl-[acp] + NADPH + H+ (R04566, EC 1.1.1.100). Catalysed by 3-oxoacyl-[acyl-carrier protein] reductase: fabG, APAC_1322.
23) (3R)-3-Hydroxytetradecanoyl-[acyl-carrier protein] <=> trans-Tetradec-2-enoyl-[acp]. (3R)-3-Hydroxytetradecanoyl-[acyl-carrier protein] <=> trans-Tetradec-2-enoyl-[acp] + H2O (R04568, EC 4.2.1.59). Catalysed by 3-hydroxyacyl-[acyl-carrier-protein] dehydratase: fabZ.
24) trans-Tetradec-2-enoyl-[acp] <=> Tetradecanoyl-[acp]. Tetradecanoyl-[acp] + NAD+ <=> trans-Tetradec-2-enoyl-[acp] + NADH + H+ (R04966, EC 1.3.1.9). Catalysed by enoyl-[acyl-carrier protein] reductase I: fabI. Alternatively: Tetradecanoyl-[acp] + NADP+ <=> trans-Tetradec-2-enoyl-[acp] + NADPH + H+ (R04967, EC 1.3.1.10). Catalysed by enoyl-[acyl-carrier protein] reductase I: fabI.
25) Tetradecanoyl-[acp] + Malonyl-[acyl-carrier protein] <=> 3-Oxohexadecanoyl-[acp]. Tetradecanoyl-[acp] + Malonyl-[acyl-carrier protein] <=> 3-Oxohexadecanoyl-[acp] + CO2 + Acyl-carrier protein (R04968, EC 2.3.1.179). Catalysed by 3-oxoacyl-[acyl-carrier-protein] synthase II: fabF.
26) 3-Oxohexadecanoyl-[acp] <=> (3R)-3-Hydroxypalmitoyl-[acyl-carrier protein]. (3R)-3-Hydroxypalmitoyl-[acyl-carrier protein] + NADP+ <=> 3-Oxohexadecanoyl-[acp] + NADPH + H+ (R04543, EC 1.1.1.100). Catalysed by 3-oxoacyl-[acyl-carrier protein] reductase: fabG, APAC_1322.
27) (3R)-3-Hydroxypalmitoyl-[acyl-carrier protein] <=> trans-Hexadec-2-enoyl-[acp]. (3R)-3-Hydroxypalmitoyl-[acyl-carrier protein] <=> trans-Hexadec-2-enoyl-[acp] + H2O (R04544, EC 4.2.1.59). Catalysed by 3-hydroxyacyl-[acyl-carrier-protein] dehydratase: fabZ.
28) trans-Hexadec-2-enoyl-[acp] <=> Hexadecanoyl-[acp]. Hexadecanoyl-[acp] + NAD+ <=> trans-Hexadec-2-enoyl-[acp] + NADH + H+ (R04969, EC 1.3.1.9). Catalysed by enoyl-[acyl-carrier protein] reductase I: fabI. Alternatively: Hexadecanoyl-[acp] + NADP+ <=> trans-Hexadec-2-enoyl-[acp] + NADPH + H+ (R04970, EC 1.3.1.10). Catalysed by enoyl-[acyl-carrier protein] reductase I: fabI.

De novo purine biosynthesis, PRPP + glutamine => IMP (module M00048, complete in this genome)
1) 5-Phospho-alpha-D-ribose 1-diphosphate + L-Glutamine <=> 5-Phosphoribosylamine. 5-Phosphoribosylamine + Diphosphate + L-Glutamate <=> L-Glutamine + 5-Phospho-alpha-D-ribose 1-diphosphate + H2O (R01072, EC 2.4.2.14). Catalysed by amidophosphoribosyltransferase: purF (APAC_0274).
2) 5-Phosphoribosylamine <=> 5'-Phosphoribosylglycinamide. ATP + 5-Phosphoribosylamine + Glycine <=> ADP + Orthophosphate + 5'-Phosphoribosylglycinamide (R04144, EC 6.3.4.13). Catalysed by phosphoribosylamine---glycine ligase: purD (APAC_1444).
3) 5'-Phosphoribosylglycinamide <=> 5'-Phosphoribosyl-N-formylglycinamide. 10-Formyltetrahydrofolate + 5'-Phosphoribosylglycinamide <=> Tetrahydrofolate + 5'-Phosphoribosyl-N-formylglycinamide (R04325, EC 2.1.2.2). Catalysed by phosphoribosylglycinamide formyltransferase 1: purN (APAC_2625). Alternatively: Formate + ATP + 5'-Phosphoribosylglycinamide <=> ADP + Orthophosphate + 5'-Phosphoribosyl-N-formylglycinamide (R06974, EC 6.3.1.21). Catalysed by phosphoribosylglycinamide formyltransferase 2: purT (APAC_0125).
4) 5'-Phosphoribosyl-N-formylglycinamide <=> 2-(Formamido)-N1-(5'-phosphoribosyl)acetamidine. ATP + 5'-Phosphoribosyl-N-formylglycinamide + L-Glutamine + H2O <=> ADP + Orthophosphate + 2-(Formamido)-N1-(5'-phosphoribosyl)acetamidine + L-Glutamate (R04463, EC 6.3.5.3). Catalysed by phosphoribosylformylglycinamidine synthase subunit PurS: purS (APAC_0240); phosphoribosylformylglycinamidine synthase subunit PurQ / glutaminase: purQ (APAC_0241); phosphoribosylformylglycinamidine synthase subunit PurL: purL (APAC_1935).
5) 2-(Formamido)-N1-(5'-phosphoribosyl)acetamidine <=> Aminoimidazole ribotide. ATP + 2-(Formamido)-N1-(5'-phosphoribosyl)acetamidine <=> ADP + Orthophosphate + Aminoimidazole ribotide (R04208, EC 6.3.3.1). Catalysed by phosphoribosylformylglycinamidine cyclo-ligase: purM (APAC_0130).
6) Aminoimidazole ribotide <=> 5-Carboxyamino-1-(5-phospho-D-ribosyl)imidazole. ATP + Aminoimidazole ribotide + HCO3- <=> ADP + Orthophosphate + 5-Carboxyamino-1-(5-phospho-D-ribosyl)imidazole (R07404, EC 6.3.4.18). Catalysed by 5-(carboxyamino)imidazole ribonucleotide synthase: purK (APAC_1905).
7) 5-Carboxyamino-1-(5-phospho-D-ribosyl)imidazole <=> 1-(5-Phospho-D-ribosyl)-5-amino-4-imidazolecarboxylate (R07405, EC 5.4.99.18). Catalysed by 5-(carboxyamino)imidazole ribonucleotide mutase: purE (APAC_1904), purE2 (APAC_2087).
8) 1-(5-Phospho-D-ribosyl)-5-amino-4-imidazolecarboxylate <=> 1-(5'-Phosphoribosyl)-5-amino-4-(N-succinocarboxamide)-imidazole. ATP + 1-(5-Phospho-D-ribosyl)-5-amino-4-imidazolecarboxylate + L-Aspartate <=> ADP + Orthophosphate + 1-(5'-Phosphoribosyl)-5-amino-4-(N-succinocarboxamide)-imidazole (R04591, EC 6.3.2.6). Catalysed by phosphoribosylaminoimidazole-succinocarboxamide synthase: purC (APAC_0239).
9) 1-(5'-Phosphoribosyl)-5-amino-4-(N-succinocarboxamide)-imidazole <=> 1-(5'-Phosphoribosyl)-5-amino-4-imidazolecarboxamide. 1-(5'-Phosphoribosyl)-5-amino-4-(N-succinocarboxamide)-imidazole <=> Fumarate + 1-(5'-Phosphoribosyl)-5-amino-4-imidazolecarboxamide (R04559, EC 4.3.2.2). Catalysed by adenylosuccinate lyase: purB (APAC_0038).
10) 1-(5'-Phosphoribosyl)-5-amino-4-imidazolecarboxamide <=> 1-(5'-Phosphoribosyl)-5-formamido-4-imidazolecarboxamide. 10-Formyltetrahydrofolate + 1-(5'-Phosphoribosyl)-5-amino-4-imidazolecarboxamide <=> Tetrahydrofolate + 1-(5'-Phosphoribosyl)-5-formamido-4-imidazolecarboxamide (R04560, EC 2.1.2.3). Catalysed by phosphoribosylaminoimidazolecarboxamide formyltransferase / IMP cyclohydrolase: purH (APAC_1934).
11) 1-(5'-Phosphoribosyl)-5-formamido-4-imidazolecarboxamide <=> IMP. IMP + H2O <=> 1-(5'-Phosphoribosyl)-5-formamido-4-imidazolecarboxamide (R01127, EC 3.5.4.10). Catalysed by phosphoribosylaminoimidazolecarboxamide formyltransferase / IMP cyclohydrolase: purH.

Valine/isoleucine biosynthesis, pyruvate => valine / 2-oxobutanoate => isoleucine (module M00019, complete in this genome)
1) Pyruvate <=> (S)-2-Acetolactate. (S)-2-Acetolactate + CO2 <=> 2 Pyruvate (R00226, EC 2.2.1.6). Catalysed by acetolactate synthase I/II/III large subunit: ilvI (APAC_1452), als (APAC_2570); acetolactate synthase I/III small subunit: ilvH (APAC_1451).
2) (S)-2-Acetolactate <=> 3-Hydroxy-3-methyl-2-oxobutanoic acid (R05071, EC 1.1.1.86). Catalysed by ketol-acid reductoisomerase: ilvC (APAC_2283).
3) 3-Hydroxy-3-methyl-2-oxobutanoic acid => (R)-2,3-Dihydroxy-3-methylbutanoate. (R)-2,3-Dihydroxy-3-methylbutanoate + NADP+ <=> 3-Hydroxy-3-methyl-2-oxobutanoic acid + NADPH + H+ (R04440, EC 1.1.1.86). Catalysed by ketol-acid reductoisomerase: ilvC.
- Alternative to steps 2-3: (S)-2-Acetolactate => (R)-2,3-Dihydroxy-3-methylbutanoate. (R)-2,3-Dihydroxy-3-methylbutanoate + NADP+ <=> (S)-2-Acetolactate + NADPH + H+ (R04439, EC 1.1.1.86). Catalysed by ketol-acid reductoisomerase: ilvC.
4) (R)-2,3-Dihydroxy-3-methylbutanoate <=> 3-Methyl-2-oxobutanoic acid. (R)-2,3-Dihydroxy-3-methylbutanoate <=> 3-Methyl-2-oxobutanoic acid + H2O (R04441, EC 4.2.1.9). Catalysed by dihydroxy-acid dehydratase: ilvD (APAC_2400).
5) 3-Methyl-2-oxobutanoic acid <=> L-Valine. L-Valine + 2-Oxoglutarate <=> 3-Methyl-2-oxobutanoic acid + L-Glutamate (R01214, EC 2.6.1.42). Catalysed by branched-chain amino acid aminotransferase: ilvE (APAC_0152).
6) New starting compound: 2-Oxobutanoate <=> (S)-2-Aceto-2-hydroxybutanoate. Pyruvate + 2-Oxobutanoate <=> (S)-2-Aceto-2-hydroxybutanoate + CO2 (R08648, EC 2.2.1.6). Catalysed by acetolactate synthase I/II/III large subunit: ilvI, als; acetolactate synthase I/III small subunit: ilvH.
7) (S)-2-Aceto-2-hydroxybutanoate <=> (R)-3-Hydroxy-3-methyl-2-oxopentanoate (R05069, EC 1.1.1.86). Catalysed by ketol-acid reductoisomerase: ilvC.
8) (R)-3-Hydroxy-3-methyl-2-oxopentanoate => (R)-2,3-Dihydroxy-3-methylpentanoate. (R)-2,3-Dihydroxy-3-methylpentanoate + NADP+ <=> (R)-3-Hydroxy-3-methyl-2-oxopentanoate + NADPH + H+ (R05068, EC 1.1.1.86). Catalysed by ketol-acid reductoisomerase: ilvC.
9) (R)-2,3-Dihydroxy-3-methylpentanoate <=> (S)-3-Methyl-2-oxopentanoic acid. (R)-2,3-Dihydroxy-3-methylpentanoate <=> (S)-3-Methyl-2-oxopentanoic acid + H2O (R05070, EC 4.2.1.9). Catalysed by dihydroxy-acid dehydratase: ilvD.
10) (S)-3-Methyl-2-oxopentanoic acid <=> L-Isoleucine. L-Isoleucine + 2-Oxoglutarate <=> (S)-3-Methyl-2-oxopentanoic acid + L-Glutamate (R02199, EC 2.6.1.42). Catalysed by branched-chain amino acid aminotransferase: ilvE.

Heme biosynthesis, plants and bacteria, glutamate => heme (module M00121, complete in this genome)
1) L-Glutamate <=> L-Glutamyl-tRNA(Glu). tRNA(Glu) + L-Glutamate + ATP <=> L-Glutamyl-tRNA(Glu) + Diphosphate + AMP (R05578, EC 6.1.1.17). Catalysed by glutamyl-tRNA synthetase: gltX1 (APAC_0083), gltX2 (APAC_1418).
2) L-Glutamyl-tRNA(Glu) <=> (S)-4-Amino-5-oxopentanoate. L-Glutamyl-tRNA(Glu) + NADPH + H+ <=> (S)-4-Amino-5-oxopentanoate + tRNA(Glu) + NADP+ (R04109, EC 1.2.1.70). Catalysed by glutamyl-tRNA reductase: hemA (APAC_0410).
3) (S)-4-Amino-5-oxopentanoate <=> 5-Aminolevulinate. 5-Aminolevulinate <=> (S)-4-Amino-5-oxopentanoate (R02272, EC 5.4.3.8). Catalysed by glutamate-1-semialdehyde 2,1-aminomutase: hemL (APAC_1086).
4) 5-Aminolevulinate <=> Porphobilinogen. 2 5-Aminolevulinate <=> Porphobilinogen + 2 H2O (R00036, EC 4.2.1.24). Catalysed by porphobilinogen synthase: hemB (APAC_1391).
5) Porphobilinogen <=> Hydroxymethylbilane. 4 Porphobilinogen + H2O <=> Hydroxymethylbilane + 4 Ammonia (R00084, EC 2.5.1.61). Catalysed by hydroxymethylbilane synthase: hemC (APAC_2237).
6) Hydroxymethylbilane <=> Uroporphyrinogen III. Hydroxymethylbilane <=> Uroporphyrinogen III + H2O (R03165, EC 4.2.1.75). Catalysed by uroporphyrinogen-III synthase: hemD (APAC_1445).
7) Uroporphyrinogen III <=> Coproporphyrinogen III. Uroporphyrinogen III <=> Coproporphyrinogen III + 4 CO2 (R03197, EC 4.1.1.37). Catalysed by uroporphyrinogen decarboxylase: hemE (APAC_1722).
8) Coproporphyrinogen III <=> Protoporphyrinogen IX. Coproporphyrinogen III + Oxygen <=> Protoporphyrinogen IX + 2 CO2 + 2 H2O (R03220, EC 1.3.3.3). Catalysed by coproporphyrinogen III oxidase: hemF (APAC_1116). Alternatively: Coproporphyrinogen III + 2 S-Adenosyl-L-methionine <=> Protoporphyrinogen IX + 2 CO2 + 2 L-Methionine + 2 5'-Deoxyadenosine (R06895, EC 1.3.98.3). Catalysed by oxygen-independent coproporphyrinogen III oxidase: hemN1 (APAC_1389).
9) Protoporphyrinogen IX <=> Protoporphyrin. Protoporphyrinogen IX + 3 Acceptor <=> Protoporphyrin + 3 Reduced acceptor (R12605, EC 1.3.99.-). Catalysed by protoporphyrinogen IX oxidase: APAC_0073.
10) Protoporphyrin <=> Heme. Protoporphyrin + Fe2+ <=> Heme + 2 H+ (R00310, EC 4.98.1.1). Catalysed by protoporphyrin/coproporphyrin ferrochelatase: hemH1 (APAC_0569), hemH2 (APAC_1312).

Histidine biosynthesis, PRPP => histidine (module M00026, complete in this genome)
1) 5-Phospho-alpha-D-ribose 1-diphosphate <=> 1-(5-Phospho-D-ribosyl)-ATP. 1-(5-Phospho-D-ribosyl)-ATP + Diphosphate <=> ATP + 5-Phospho-alpha-D-ribose 1-diphosphate (R01071, EC 2.4.2.17). Catalysed by ATP phosphoribosyltransferase: hisG(S) (APAC_0346).
2) 1-(5-Phospho-D-ribosyl)-ATP <=> Phosphoribosyl-AMP. 1-(5-Phospho-D-ribosyl)-ATP + H2O <=> Phosphoribosyl-AMP + Diphosphate (R04035, EC 3.6.1.31). Catalysed by phosphoribosyl-AMP cyclohydrolase / phosphoribosyl-ATP pyrophosphohydrolase: hisIE (APAC_0149).
3) Phosphoribosyl-AMP <=> 5-(5-Phospho-D-ribosylaminoformimino)-1-(5-phosphoribosyl)-imidazole-4-carboxamide. Phosphoribosyl-AMP + H2O <=> 5-(5-Phospho-D-ribosylaminoformimino)-1-(5-phosphoribosyl)-imidazole-4-carboxamide (R04037, EC 3.5.4.19). Catalysed by phosphoribosyl-AMP cyclohydrolase / phosphoribosyl-ATP pyrophosphohydrolase: hisIE.
4) 5-(5-Phospho-D-ribosylaminoformimino)-1-(5-phosphoribosyl)-imidazole-4-carboxamide <=> N-(5'-Phospho-D-1'-ribulosylformimino)-5-amino-1-(5''-phospho-D-ribosyl)-4-imidazolecarboxamide (R04640, EC 5.3.1.16). Catalysed by phosphoribosylformimino-5-aminoimidazole carboxamide ribotide isomerase: hisA (APAC_0508).
5) N-(5'-Phospho-D-1'-ribulosylformimino)-5-amino-1-(5''-phospho-D-ribosyl)-4-imidazolecarboxamide <=> D-erythro-1-(Imidazol-4-yl)glycerol 3-phosphate. N-(5'-Phospho-D-1'-ribulosylformimino)-5-amino-1-(5''-phospho-D-ribosyl)-4-imidazolecarboxamide + L-Glutamine <=> D-erythro-1-(Imidazol-4-yl)glycerol 3-phosphate + 1-(5'-Phosphoribosyl)-5-amino-4-imidazolecarboxamide + L-Glutamate (R04558, EC 4.3.2.10). Catalysed by imidazole glycerol-phosphate synthase subunit HisF: hisF (APAC_0079); imidazole glycerol-phosphate synthase subunit HisH: hisH (APAC_0510).
6) D-erythro-1-(Imidazol-4-yl)glycerol 3-phosphate <=> 3-(Imidazol-4-yl)-2-oxopropyl phosphate. D-erythro-1-(Imidazol-4-yl)glycerol 3-phosphate <=> 3-(Imidazol-4-yl)-2-oxopropyl phosphate + H2O (R03457, EC 4.2.1.19). Catalysed by imidazoleglycerol-phosphate dehydratase: hisB (APAC_1246).
7) 3-(Imidazol-4-yl)-2-oxopropyl phosphate <=> L-Histidinol phosphate. L-Histidinol phosphate + 2-Oxoglutarate <=> 3-(Imidazol-4-yl)-2-oxopropyl phosphate + L-Glutamate (R03243, EC 2.6.1.9). Catalysed by histidinol-phosphate aminotransferase: hisC (APAC_0255).
8) L-Histidinol phosphate <=> L-Histidinol. L-Histidinol phosphate + H2O <=> L-Histidinol + Orthophosphate (R03013, EC 3.1.3.15). Catalysed by histidinol-phosphatase (PHP family): hisJ (APAC_2155).
9) L-Histidinol <=> L-Histidinal. L-Histidinol + NAD+ <=> L-Histidinal + NADH + H+ (R03012, EC 1.1.1.23). Catalysed by histidinol dehydrogenase: hisD (APAC_0407).
10) L-Histidinal <=> L-Histidine. L-Histidinal + H2O + NAD+ <=> L-Histidine + NADH + H+ (R01163, EC 1.1.1.23). Catalysed by histidinol dehydrogenase: hisD.

Lysine biosynthesis, succinyl-DAP pathway, aspartate => lysine (module M00016, complete in this genome)
1) L-Aspartate <=> 4-Phospho-L-aspartate. ATP + L-Aspartate <=> ADP + 4-Phospho-L-aspartate (R00480, EC 2.7.2.4). Catalysed by aspartate kinase: APAC_0827, lysC (APAC_1426).
2) 4-Phospho-L-aspartate <=> L-Aspartate 4-semialdehyde. L-Aspartate 4-semialdehyde + Orthophosphate + NADP+ <=> 4-Phospho-L-aspartate + NADPH + H+ (R02291, EC 1.2.1.11). Catalysed by aspartate-semialdehyde dehydrogenase: asd (APAC_1724).
3) L-Aspartate 4-semialdehyde <=> (2S,4S)-4-Hydroxy-2,3,4,5-tetrahydrodipicolinate. L-Aspartate 4-semialdehyde + Pyruvate <=> (2S,4S)-4-Hydroxy-2,3,4,5-tetrahydrodipicolinate + H2O (R10147, EC 4.3.3.7). Catalysed by 4-hydroxy-tetrahydrodipicolinate synthase: dapA (APAC_1683).
4) (2S,4S)-4-Hydroxy-2,3,4,5-tetrahydrodipicolinate <=> 2,3,4,5-Tetrahydrodipicolinate. 2,3,4,5-Tetrahydrodipicolinate + NAD+ + H2O <=> (2S,4S)-4-Hydroxy-2,3,4,5-tetrahydrodipicolinate + NADH + H+ (R04198, EC 1.17.1.8). Catalysed by 4-hydroxy-tetrahydrodipicolinate reductase: dapB (APAC_0273). Alternatively: 2,3,4,5-Tetrahydrodipicolinate + NADP+ + H2O <=> (2S,4S)-4-Hydroxy-2,3,4,5-tetrahydrodipicolinate + NADPH + H+ (R04199, EC 1.17.1.8). Catalysed by 4-hydroxy-tetrahydrodipicolinate reductase: dapB.
5) 2,3,4,5-Tetrahydrodipicolinate <=> N-Succinyl-2-L-amino-6-oxoheptanedioate. Succinyl-CoA + 2,3,4,5-Tetrahydrodipicolinate + H2O <=> CoA + N-Succinyl-2-L-amino-6-oxoheptanedioate (R04365, EC 2.3.1.117). Catalysed by 2,3,4,5-tetrahydropyridine-2,6-dicarboxylate N-succinyltransferase: dapD (APAC_1070).
6) N-Succinyl-2-L-amino-6-oxoheptanedioate <=> N-Succinyl-LL-2,6-diaminoheptanedioate. N-Succinyl-LL-2,6-diaminoheptanedioate + 2-Oxoglutarate <=> N-Succinyl-2-L-amino-6-oxoheptanedioate + L-Glutamate (R04475, EC 2.6.1.17). Catalysed by acetylornithine/N-succinyldiaminopimelate aminotransferase: argD (APAC_2257).
7) N-Succinyl-LL-2,6-diaminoheptanedioate <=> LL-2,6-Diaminoheptanedioate. N-Succinyl-LL-2,6-diaminoheptanedioate + H2O <=> Succinate + LL-2,6-Diaminoheptanedioate (R02734, EC 3.5.1.18). Catalysed by succinyl-diaminopimelate desuccinylase: dapE (APAC_1155).
8) LL-2,6-Diaminoheptanedioate <=> meso-2,6-Diaminoheptanedioate (R02735, EC 5.1.1.7). Catalysed by diaminopimelate epimerase: dapF (APAC_0127).
9) meso-2,6-Diaminoheptanedioate <=> L-Lysine. meso-2,6-Diaminoheptanedioate <=> L-Lysine + CO2 (R00451, EC 4.1.1.20). Catalysed by diaminopimelate decarboxylase: lysA (APAC_0253).

Methionine biosynthesis, aspartate => homoserine => methionine (module M00017, complete in this genome)
1) L-Aspartate <=> 4-Phospho-L-aspartate. Reaction R00480 (APAC_0827, lysC), as in step 1 of module M00016.
2) 4-Phospho-L-aspartate <=> L-Aspartate 4-semialdehyde. Reaction R02291 (asd), as in step 2 of module M00016.
3) L-Aspartate 4-semialdehyde <=> L-Homoserine. L-Homoserine + NAD+ <=> L-Aspartate 4-semialdehyde + NADH + H+ (R01773, EC 1.1.1.3). Catalysed by homoserine dehydrogenase: hom (APAC_0098). Alternatively: L-Homoserine + NADP+ <=> L-Aspartate 4-semialdehyde + NADPH + H+ (R01775, EC 1.1.1.3). Catalysed by homoserine dehydrogenase: hom.
4) L-Homoserine <=> O-Succinyl-L-homoserine. Succinyl-CoA + L-Homoserine <=> CoA + O-Succinyl-L-homoserine (R01777, EC 2.3.1.46). Catalysed by homoserine O-acetyltransferase/O-succinyltransferase: metX (APAC_1119).
5) O-Succinyl-L-homoserine <=> L-Cystathionine. O-Succinyl-L-homoserine + L-Cysteine <=> L-Cystathionine + Succinate (R03260, EC 2.5.1.48). Catalysed by cystathionine gamma-synthase: APAC_0651.
6) From the product of step 3: L-Homoserine <=> O-Phospho-L-homoserine. ATP + L-Homoserine <=> ADP + O-Phospho-L-homoserine (R01771, EC 2.7.1.39). Catalysed by homoserine kinase: thrB (APAC_0303).
7) O-Phospho-L-homoserine <=> L-Cystathionine. Reaction R13363. No gene is listed for this step.
8) L-Cystathionine <=> L-Homocysteine. L-Cystathionine + H2O <=> L-Homocysteine + Ammonia + Pyruvate (R01286, EC 4.4.1.13). Catalysed by cysteine-S-conjugate beta-lyase: metC (APAC_0652); cysteine-S-conjugate beta-lyase: APAC_2177.
9) L-Homocysteine <=> L-Methionine. 5-Methyltetrahydrofolate + L-Homocysteine <=> Tetrahydrofolate + L-Methionine (R00946, EC 2.1.1.13). Catalysed by 5-methyltetrahydrofolate--homocysteine methyltransferase: metH (APAC_0155). Alternatively: 5-Methyltetrahydropteroyltri-L-glutamate + L-Homocysteine <=> Tetrahydropteroyltri-L-glutamate + L-Methionine (R04405, EC 2.1.1.14). Catalysed by 5-methyltetrahydropteroyltriglutamate--homocysteine methyltransferase: metE (APAC_0337).

Deoxyribonucleotide biosynthesis, ADP/GDP/CDP/UDP => dATP/dGTP/dCTP/dUTP (module M00053, complete in this genome)
1) ADP <=> dADP. dADP + Thioredoxin disulfide + H2O <=> Thioredoxin + ADP (R02017, EC 1.17.4.1). Catalysed by ribonucleoside-diphosphate reductase alpha chain: nrdA (APAC_0039); ribonucleoside-diphosphate reductase beta chain: nrdB (APAC_0040).
2) dADP <=> dATP. ATP + dADP <=> ADP + dATP (R01137, EC 2.7.4.6). Catalysed by nucleoside-diphosphate kinase: ndk (APAC_2245).
3) New starting compound: GDP <=> dGDP. dGDP + Thioredoxin disulfide + H2O <=> GDP + Thioredoxin (R02019, EC 1.17.4.1). Catalysed by ribonucleoside-diphosphate reductase alpha chain: nrdA; ribonucleoside-diphosphate reductase beta chain: nrdB.
4) dGDP <=> dGTP. ATP + dGDP <=> ADP + dGTP (R01857, EC 2.7.4.6). Catalysed by nucleoside-diphosphate kinase: ndk.
5) New starting compound: CDP <=> dCDP. dCDP + Thioredoxin disulfide + H2O <=> Thioredoxin + CDP (R02024, EC 1.17.4.1). Catalysed by ribonucleoside-diphosphate reductase alpha chain: nrdA; ribonucleoside-diphosphate reductase beta chain: nrdB.
6) dCDP <=> dCTP. ATP + dCDP <=> ADP + dCTP (R02326, EC 2.7.4.6). Catalysed by nucleoside-diphosphate kinase: ndk.
7) New starting compound: UDP <=> dUDP. dUDP + Thioredoxin disulfide + H2O <=> Thioredoxin + UDP (R02018, EC 1.17.4.1). Catalysed by ribonucleoside-diphosphate reductase alpha chain: nrdA; ribonucleoside-diphosphate reductase beta chain: nrdB.
8) dUDP <=> dUTP. ATP + dUDP <=> ADP + dUTP (R02331, EC 2.7.4.6). Catalysed by nucleoside-diphosphate kinase: ndk.

Gluconeogenesis, oxaloacetate => fructose-6P (module M00003, complete in this genome)
1) Oxaloacetate <=> Phosphoenolpyruvate. ATP + Oxaloacetate <=> ADP + Phosphoenolpyruvate + CO2 (R00341, EC 4.1.1.49). Catalysed by phosphoenolpyruvate carboxykinase (ATP): pckA (APAC_1405).
2) Phosphoenolpyruvate <=> 2-Phospho-D-glycerate. 2-Phospho-D-glycerate <=> Phosphoenolpyruvate + H2O (R00658, EC 4.2.1.11). Catalysed by enolase 1/2/3: eno (APAC_2458).
3) 2-Phospho-D-glycerate <=> 3-Phospho-D-glycerate (R01518, EC 5.4.2.12). Catalysed by 2,3-bisphosphoglycerate-independent phosphoglycerate mutase: pgm (APAC_2151).
4) 3-Phospho-D-glycerate <=> 3-Phospho-D-glyceroyl phosphate. ATP + 3-Phospho-D-glycerate <=> ADP + 3-Phospho-D-glyceroyl phosphate (R01512, EC 2.7.2.3). Catalysed by phosphoglycerate kinase: pgk (APAC_0250).
5) 3-Phospho-D-glyceroyl phosphate <=> D-Glyceraldehyde 3-phosphate. D-Glyceraldehyde 3-phosphate + Orthophosphate + NAD+ <=> 3-Phospho-D-glyceroyl phosphate + NADH + H+ (R01061, EC 1.2.1.12). Catalysed by glyceraldehyde 3-phosphate dehydrogenase (phosphorylating): APAC_0131, gapA (APAC_0249).
6) D-Glyceraldehyde 3-phosphate <=> Glycerone phosphate (R01015, EC 5.3.1.1). Catalysed by triosephosphate isomerase (TIM): tpiA (APAC_0251).
7) Glycerone phosphate + D-Glyceraldehyde 3-phosphate <=> D-Fructose 1,6-bisphosphate. D-Fructose 1,6-bisphosphate <=> Glycerone phosphate + D-Glyceraldehyde 3-phosphate (R01068, EC 4.1.2.13). Catalysed by fructose-bisphosphate aldolase, class II: fbaA (APAC_0366).
8) D-Fructose 1,6-bisphosphate <=> D-Fructose 6-phosphate. D-Fructose 1,6-bisphosphate + H2O <=> D-Fructose 6-phosphate + Orthophosphate (R00762, EC 3.1.3.11). Catalysed by fructose-1,6-bisphosphatase I: fbp (APAC_1413).

PreQ1 biosynthesis, GTP => 7-Aminomethyl-7-deazaguanine (module M00988, complete in this genome)
1) GTP <=> Formamidopyrimidine nucleoside triphosphate. GTP + H2O <=> Formamidopyrimidine nucleoside triphosphate (R00428, EC 3.5.4.16). Catalysed by GTP cyclohydrolase IA: folE (APAC_1939); GTP cyclohydrolase I: APAC_2084.
2) Formamidopyrimidine nucleoside triphosphate <=> 2,5-Diaminopyrimidine nucleoside triphosphate. Formamidopyrimidine nucleoside triphosphate + H2O <=> 2,5-Diaminopyrimidine nucleoside triphosphate + Formate (R05046, EC 3.5.4.16). Catalysed by GTP cyclohydrolase IA: folE; GTP cyclohydrolase I: APAC_2084.
3) 2,5-Diaminopyrimidine nucleoside triphosphate <=> 2,5-Diamino-6-(5'-triphosphoryl-3',4'-trihydroxy-2'-oxopentyl)-amino-4-oxopyrimidine (R05048, EC 3.5.4.16). Catalysed by GTP cyclohydrolase IA: folE; GTP cyclohydrolase I: APAC_2084.
4) 2,5-Diamino-6-(5'-triphosphoryl-3',4'-trihydroxy-2'-oxopentyl)-amino-4-oxopyrimidine <=> 7,8-Dihydroneopterin 3'-triphosphate. 7,8-Dihydroneopterin 3'-triphosphate + H2O <=> 2,5-Diamino-6-(5'-triphosphoryl-3',4'-trihydroxy-2'-oxopentyl)-amino-4-oxopyrimidine (R04639, EC 3.5.4.16). Catalysed by GTP cyclohydrolase IA: folE; GTP cyclohydrolase I: APAC_2084.
5) 7,8-Dihydroneopterin 3'-triphosphate <=> 6-Carboxy-5,6,7,8-tetrahydropterin. 7,8-Dihydroneopterin 3'-triphosphate + H2O <=> 6-Carboxy-5,6,7,8-tetrahydropterin + Acetaldehyde + Triphosphate (R09959, EC 4.1.2.50). Catalysed by 6-pyruvoyltetrahydropterin/6-carboxytetrahydropterin synthase: queD (APAC_0322).
6) 6-Carboxy-5,6,7,8-tetrahydropterin <=> 7-Carboxy-7-carbaguanine. 6-Carboxy-5,6,7,8-tetrahydropterin <=> 7-Carboxy-7-carbaguanine + Ammonia (R10002, EC 4.3.99.3). Catalysed by 7-carboxy-7-deazaguanine synthase: queE (APAC_0321).
7) 7-Carboxy-7-carbaguanine <=> 7-Cyano-7-carbaguanine. 2 ATP + Ammonia + 7-Carboxy-7-carbaguanine <=> 2 AMP + 2 Diphosphate + 7-Cyano-7-carbaguanine (R09978, EC 6.3.4.20). Catalysed by 7-cyano-7-deazaguanine synthase: queC (APAC_0323).
8) 7-Cyano-7-carbaguanine <=> 7-Aminomethyl-7-carbaguanine. 7-Aminomethyl-7-carbaguanine + 2 NADP+ <=> 7-Cyano-7-carbaguanine + 2 NADPH + 2 H+ (R07605, EC 1.7.1.13). Catalysed by 7-cyano-7-deazaguanine reductase: queF (APAC_0005).

Shikimate pathway, phosphoenolpyruvate + erythrose-4P => chorismate (module M00022, complete in this genome)
1) Phosphoenolpyruvate + D-Erythrose 4-phosphate <=> 2-Dehydro-3-deoxy-D-arabino-heptonate 7-phosphate. Phosphoenolpyruvate + D-Erythrose 4-phosphate + H2O <=> 2-Dehydro-3-deoxy-D-arabino-heptonate 7-phosphate + Orthophosphate (R01826, EC 2.5.1.54). Catalysed by 3-deoxy-7-phosphoheptulonate synthase: aroG (APAC_2305).
2) 2-Dehydro-3-deoxy-D-arabino-heptonate 7-phosphate <=> 3-Dehydroquinate. 2-Dehydro-3-deoxy-D-arabino-heptonate 7-phosphate <=> 3-Dehydroquinate + Orthophosphate (R03083, EC 4.2.3.4). Catalysed by 3-dehydroquinate synthase: aroB (APAC_1134).
3) 3-Dehydroquinate <=> 3-Dehydroshikimate. 3-Dehydroquinate <=> 3-Dehydroshikimate + H2O (R03084, EC 4.2.1.10). Catalysed by 3-dehydroquinate dehydratase II: aroD (APAC_0520).
4) 3-Dehydroshikimate <=> Shikimate. Shikimate + NADP+ <=> 3-Dehydroshikimate + NADPH + H+ (R02413, EC 1.1.1.25). Catalysed by shikimate dehydrogenase: aroE (APAC_1507).
5) Shikimate <=> Shikimate 3-phosphate. ATP + Shikimate <=> ADP + Shikimate 3-phosphate (R02412, EC 2.7.1.71). Catalysed by shikimate kinase: aroK (APAC_0406).
6) Shikimate 3-phosphate <=> 5-O-(1-Carboxyvinyl)-3-phosphoshikimate. Phosphoenolpyruvate + Shikimate 3-phosphate <=> Orthophosphate + 5-O-(1-Carboxyvinyl)-3-phosphoshikimate (R03460, EC 2.5.1.19). Catalysed by 3-phosphoshikimate 1-carboxyvinyltransferase: aroA (APAC_0313).
7) 5-O-(1-Carboxyvinyl)-3-phosphoshikimate <=> Chorismate. 5-O-(1-Carboxyvinyl)-3-phosphoshikimate <=> Chorismate + Orthophosphate (R01714, EC 4.2.3.5). Catalysed by chorismate synthase: aroC (APAC_1902).

Citrate cycle, first carbon oxidation, oxaloacetate => 2-oxoglutarate (module M00010, complete in this genome)
1) Oxaloacetate + Acetyl-CoA <=> Citrate. Citrate + CoA <=> Acetyl-CoA + H2O + Oxaloacetate (R00351, EC 2.3.3.1, 2.3.3.5). Catalysed by citrate synthase: gltA (APAC_2183); 2-methylcitrate synthase: prpC (APAC_2232).
2) Citrate <=> Isocitrate. Citrate <=> cis-Aconitate + H2O (R01325, EC 4.2.1.3). Catalysed by aconitate hydratase: acnA (APAC_1230); aconitate hydratase 2 / 2-methylisocitrate dehydratase: acnB (APAC_1015). Then: Isocitrate <=> cis-Aconitate + H2O (R01900, EC 4.2.1.3). Catalysed by aconitate hydratase: acnA; aconitate hydratase 2 / 2-methylisocitrate dehydratase: acnB. Alternatively: Citrate <=> Isocitrate (R01324, EC 4.2.1.3). Catalysed by aconitate hydratase: acnA; aconitate hydratase 2 / 2-methylisocitrate dehydratase: acnB.
